glucose and glucose-1-phosphate degradation in an organism or community that the file does not name
Subsystem of SRR22360815_bin.18 (ParkinsonLab/Chicken_microbiome), a genome-scale metabolic model of an organism or community that the file does not name. It holds 5 reactions and 1 gene.
The model file names no subsystems; reactions are grouped by the subsystem or pathway that their identifiers have in BiGG, VMH, KEGG or MetaCyc, so a group may be only a fragment of its pathway.

reaction | equation | compartment | EC | gene rule | PMID
rxn00704_c0: alpha-D-Glucose 1-phosphate 1,6-phosphomutase | Glucose-1-phosphate ⇌ D-glucose-6-phosphate | cytosol | 5.4.2.2, 2.7.5.1 | k141_113151_338_1705 | -
rxn00778_c0: D-Ribose 1,5-phosphomutase | Ribose 1-phosphate ⇌ ribose-5-phosphate | cytosol | 5.4.2.2, 2.7.5.1 | k141_113151_338_1705 | -
rxn02379_c0: alpha-D-Hexose 1-phosphate 1,6-phosphomutase | alpha-D-Hexose 1-phosphate ⇌ alpha-D-Hexose 6-phosphate | cytosol | 5.4.2.2, 2.7.5.1 | k141_113151_338_1705 | -
rxn12204_c0: alpha-D-glucose 1,6-phosphomutase | Glucose-1-phosphate ⇌ beta-D-Glucose 6-phosphate | cytosol | 5.4.2.2, 2.7.5.1 | k141_113151_338_1705 | -
rxn15115_c0: D-Ribose 1,5-phosphomutase | Ribose 1-phosphate ⇌ alpha-D-Ribose 5-phosphate | cytosol | 5.4.2.2, 2.7.5.1 | k141_113151_338_1705 | -